Organism: Homo sapiens
Location: Cell membrane; Cytoplasm
General function: Involved in intracellular signaling pathway
Specific function: Functions as a cation- and diacylglycerol (DAG)- regulated nucleotide exchange factor activating Ras through the exchange of bound GDP for GTP. May function in mast cells differentiation
Domains: C1_1 (PF00130), RasGEF (PF00617)

Associated metabolites
Guanosine triphosphate; DG(14:0/14:0/0:0); DG(14:0/14:1(9Z)/0:0); DG(14:0/15:0/0:0); DG(14:0/16:0/0:0); DG(14:0/16:1(9Z)/0:0); DG(14:0/18:0/0:0); DG(14:0/18:1(11Z)/0:0); DG(14:0/18:1(9Z)/0:0); DG(14:0/18:2(9Z,12Z)/0:0); DG(14:0/18:3(6Z,9Z,12Z)/0:0); DG(14:0/18:3(9Z,12Z,15Z)/0:0); DG(14:0/18:4(6Z,9Z,12Z,15Z)/0:0); DG(14:0/20:0/0:0); DG(14:0/20:1(11Z)/0:0); DG(14:0/20:2(11Z,14Z)/0:0); DG(14:0/20:3(5Z,8Z,11Z)/0:0); DG(14:0/20:3(8Z,11Z,14Z)/0:0); DG(14:0/20:4(5Z,8Z,11Z,14Z)/0:0); DG(14:0/20:4(8Z,11Z,14Z,17Z)/0:0); DG(14:0/20:5(5Z,8Z,11Z,14Z,17Z)/0:0); DG(14:0/22:0/0:0); DG(14:0/22:1(13Z)/0:0); DG(14:0/22:2(13Z,16Z)/0:0); DG(14:0/22:4(7Z,10Z,13Z,16Z)/0:0); DG(14:0/22:5(4Z,7Z,10Z,13Z,16Z)/0:0); DG(14:0/22:5(7Z,10Z,13Z,16Z,19Z)/0:0); DG(14:0/22:6(4Z,7Z,10Z,13Z,16Z,19Z)/0:0); DG(14:0/24:0/0:0); DG(14:0/24:1(15Z)/0:0); DG(14:1(9Z)/14:0/0:0); DG(14:1(9Z)/14:1(9Z)/0:0); DG(14:1(9Z)/15:0/0:0); DG(14:1(9Z)/16:0/0:0); DG(14:1(9Z)/16:1(9Z)/0:0); DG(14:1(9Z)/18:0/0:0); DG(14:1(9Z)/18:1(11Z)/0:0); DG(14:1(9Z)/18:1(9Z)/0:0); DG(14:1(9Z)/18:2(9Z,12Z)/0:0); DG(14:1(9Z)/18:3(6Z,9Z,12Z)/0:0); DG(14:1(9Z)/18:3(9Z,12Z,15Z)/0:0); DG(14:1(9Z)/18:4(6Z,9Z,12Z,15Z)/0:0); DG(14:1(9Z)/20:0/0:0); DG(14:1(9Z)/20:1(11Z)/0:0); DG(14:1(9Z)/20:2(11Z,14Z)/0:0); DG(14:1(9Z)/20:3(5Z,8Z,11Z)/0:0); DG(14:1(9Z)/20:3(8Z,11Z,14Z)/0:0); DG(14:1(9Z)/20:4(5Z,8Z,11Z,14Z)/0:0); DG(14:1(9Z)/20:4(8Z,11Z,14Z,17Z)/0:0); DG(14:1(9Z)/20:5(5Z,8Z,11Z,14Z,17Z)/0:0); DG(14:1(9Z)/22:0/0:0); DG(14:1(9Z)/22:1(13Z)/0:0); DG(14:1(9Z)/22:2(13Z,16Z)/0:0); DG(14:1(9Z)/22:4(7Z,10Z,13Z,16Z)/0:0); DG(14:1(9Z)/22:5(4Z,7Z,10Z,13Z,16Z)/0:0); DG(14:1(9Z)/22:5(7Z,10Z,13Z,16Z,19Z)/0:0); DG(14:1(9Z)/22:6(4Z,7Z,10Z,13Z,16Z,19Z)/0:0); DG(14:1(9Z)/24:0/0:0); DG(14:1(9Z)/24:1(15Z)/0:0); DG(15:0/14:0/0:0); DG(15:0/14:1(9Z)/0:0); DG(15:0/15:0/0:0); DG(15:0/16:0/0:0); DG(15:0/16:1(9Z)/0:0); DG(15:0/18:0/0:0); DG(15:0/18:1(11Z)/0:0); DG(15:0/18:1(9Z)/0:0); DG(15:0/18:2(9Z,12Z)/0:0); DG(15:0/18:3(6Z,9Z,12Z)/0:0); DG(15:0/18:3(9Z,12Z,15Z)/0:0); DG(15:0/18:4(6Z,9Z,12Z,15Z)/0:0); DG(15:0/20:0/0:0); DG(15:0/20:1(11Z)/0:0); DG(15:0/20:2(11Z,14Z)/0:0); DG(15:0/20:3(5Z,8Z,11Z)/0:0); DG(15:0/20:3(8Z,11Z,14Z)/0:0); DG(15:0/20:4(5Z,8Z,11Z,14Z)/0:0); DG(15:0/20:4(8Z,11Z,14Z,17Z)/0:0); DG(15:0/20:5(5Z,8Z,11Z,14Z,17Z)/0:0); DG(15:0/22:0/0:0); DG(15:0/22:1(13Z)/0:0); DG(15:0/22:2(13Z,16Z)/0:0); DG(15:0/22:4(7Z,10Z,13Z,16Z)/0:0); DG(15:0/22:5(4Z,7Z,10Z,13Z,16Z)/0:0); DG(15:0/22:5(7Z,10Z,13Z,16Z,19Z)/0:0); DG(15:0/22:6(4Z,7Z,10Z,13Z,16Z,19Z)/0:0); DG(15:0/24:0/0:0); DG(15:0/24:1(15Z)/0:0); DG(16:0/14:0/0:0); DG(16:0/14:1(9Z)/0:0); DG(16:0/15:0/0:0); DG(16:0/16:0/0:0); DG(16:0/16:1(9Z)/0:0); DG(16:0/18:0/0:0); DG(16:0/18:1(11Z)/0:0); DG(16:0/18:1(9Z)/0:0); DG(16:0/18:2(9Z,12Z)/0:0); DG(16:0/18:3(6Z,9Z,12Z)/0:0); DG(16:0/18:3(9Z,12Z,15Z)/0:0); DG(16:0/18:4(6Z,9Z,12Z,15Z)/0:0); DG(16:0/20:0/0:0); DG(16:0/20:1(11Z)/0:0); DG(16:0/20:2(11Z,14Z)/0:0); DG(16:0/20:3(5Z,8Z,11Z)/0:0); DG(16:0/20:3(8Z,11Z,14Z)/0:0); DG(16:0/20:4(5Z,8Z,11Z,14Z)/0:0); DG(16:0/20:4(8Z,11Z,14Z,17Z)/0:0); DG(16:0/20:5(5Z,8Z,11Z,14Z,17Z)/0:0); DG(16:0/22:0/0:0); DG(16:0/22:1(13Z)/0:0); DG(16:0/22:2(13Z,16Z)/0:0); DG(16:0/22:4(7Z,10Z,13Z,16Z)/0:0); DG(16:0/22:5(4Z,7Z,10Z,13Z,16Z)/0:0); DG(16:0/22:5(7Z,10Z,13Z,16Z,19Z)/0:0); DG(16:0/22:6(4Z,7Z,10Z,13Z,16Z,19Z)/0:0); DG(16:0/24:0/0:0); DG(16:0/24:1(15Z)/0:0); DG(16:1(9Z)/14:0/0:0); DG(16:1(9Z)/14:1(9Z)/0:0); DG(16:1(9Z)/15:0/0:0); DG(16:1(9Z)/16:0/0:0); DG(16:1(9Z)/16:1(9Z)/0:0); DG(16:1(9Z)/18:0/0:0); DG(16:1(9Z)/18:1(11Z)/0:0); DG(16:1(9Z)/18:1(9Z)/0:0); DG(16:1(9Z)/18:2(9Z,12Z)/0:0); DG(16:1(9Z)/18:3(6Z,9Z,12Z)/0:0); DG(16:1(9Z)/18:3(9Z,12Z,15Z)/0:0); DG(16:1(9Z)/18:4(6Z,9Z,12Z,15Z)/0:0); DG(16:1(9Z)/20:0/0:0); DG(16:1(9Z)/20:1(11Z)/0:0); DG(16:1(9Z)/20:2(11Z,14Z)/0:0); DG(16:1(9Z)/20:3(5Z,8Z,11Z)/0:0); DG(16:1(9Z)/20:3(8Z,11Z,14Z)/0:0); DG(16:1(9Z)/20:4(5Z,8Z,11Z,14Z)/0:0); DG(16:1(9Z)/20:4(8Z,11Z,14Z,17Z)/0:0); DG(16:1(9Z)/20:5(5Z,8Z,11Z,14Z,17Z)/0:0); DG(16:1(9Z)/22:0/0:0); DG(16:1(9Z)/22:1(13Z)/0:0); DG(16:1(9Z)/22:2(13Z,16Z)/0:0); DG(16:1(9Z)/22:4(7Z,10Z,13Z,16Z)/0:0); DG(16:1(9Z)/22:5(4Z,7Z,10Z,13Z,16Z)/0:0); DG(16:1(9Z)/22:5(7Z,10Z,13Z,16Z,19Z)/0:0); DG(16:1(9Z)/22:6(4Z,7Z,10Z,13Z,16Z,19Z)/0:0); DG(16:1(9Z)/24:0/0:0); DG(16:1(9Z)/24:1(15Z)/0:0); DG(18:0/14:0/0:0); DG(18:0/14:1(9Z)/0:0); DG(18:0/15:0/0:0); DG(18:0/16:0/0:0); DG(18:0/16:1(9Z)/0:0); DG(18:0/18:0/0:0); DG(18:0/18:1(11Z)/0:0); DG(18:0/18:1(9Z)/0:0); DG(18:0/18:2(9Z,12Z)/0:0); DG(18:0/18:3(6Z,9Z,12Z)/0:0); DG(18:0/18:3(9Z,12Z,15Z)/0:0); DG(18:0/18:4(6Z,9Z,12Z,15Z)/0:0); DG(18:0/20:0/0:0); DG(18:0/20:1(11Z)/0:0); DG(18:0/20:2(11Z,14Z)/0:0); DG(18:0/20:3(5Z,8Z,11Z)/0:0); DG(18:0/20:3(8Z,11Z,14Z)/0:0); DG(18:0/20:4(5Z,8Z,11Z,14Z)/0:0); DG(18:0/20:4(8Z,11Z,14Z,17Z)/0:0); DG(18:0/20:5(5Z,8Z,11Z,14Z,17Z)/0:0); DG(18:0/22:0/0:0); DG(18:0/22:1(13Z)/0:0); DG(18:0/22:2(13Z,16Z)/0:0); DG(18:0/22:4(7Z,10Z,13Z,16Z)/0:0); DG(18:0/22:5(4Z,7Z,10Z,13Z,16Z)/0:0); DG(18:0/22:5(7Z,10Z,13Z,16Z,19Z)/0:0); DG(18:0/22:6(4Z,7Z,10Z,13Z,16Z,19Z)/0:0); DG(18:0/24:0/0:0); DG(18:0/24:1(15Z)/0:0); DG(18:1(11Z)/14:0/0:0); DG(18:1(11Z)/14:1(9Z)/0:0); DG(18:1(11Z)/15:0/0:0); DG(18:1(11Z)/16:0/0:0); DG(18:1(11Z)/16:1(9Z)/0:0); DG(18:1(11Z)/18:0/0:0); DG(18:1(11Z)/18:1(11Z)/0:0); DG(18:1(11Z)/18:1(9Z)/0:0); DG(18:1(11Z)/18:2(9Z,12Z)/0:0); DG(18:1(11Z)/18:3(6Z,9Z,12Z)/0:0); DG(18:1(11Z)/18:3(9Z,12Z,15Z)/0:0); DG(18:1(11Z)/18:4(6Z,9Z,12Z,15Z)/0:0); DG(18:1(11Z)/20:0/0:0); DG(18:1(11Z)/20:1(11Z)/0:0); DG(18:1(11Z)/20:2(11Z,14Z)/0:0); DG(18:1(11Z)/20:3(5Z,8Z,11Z)/0:0); DG(18:1(11Z)/20:3(8Z,11Z,14Z)/0:0); DG(18:1(11Z)/20:4(5Z,8Z,11Z,14Z)/0:0); DG(18:1(11Z)/20:4(8Z,11Z,14Z,17Z)/0:0); DG(18:1(11Z)/20:5(5Z,8Z,11Z,14Z,17Z)/0:0); DG(18:1(11Z)/22:0/0:0); DG(18:1(11Z)/22:1(13Z)/0:0); DG(18:1(11Z)/22:2(13Z,16Z)/0:0); DG(18:1(11Z)/22:4(7Z,10Z,13Z,16Z)/0:0); DG(18:1(11Z)/22:5(4Z,7Z,10Z,13Z,16Z)/0:0); DG(18:1(11Z)/22:5(7Z,10Z,13Z,16Z,19Z)/0:0); DG(18:1(11Z)/22:6(4Z,7Z,10Z,13Z,16Z,19Z)/0:0); DG(18:1(11Z)/24:0/0:0); DG(18:1(11Z)/24:1(15Z)/0:0); DG(18:1(9Z)/14:0/0:0); DG(18:1(9Z)/14:1(9Z)/0:0); DG(18:1(9Z)/15:0/0:0); DG(18:1(9Z)/16:0/0:0); DG(18:1(9Z)/16:1(9Z)/0:0); DG(18:1(9Z)/18:0/0:0); DG(18:1(9Z)/18:1(11Z)/0:0); DG(18:1(9Z)/18:1(9Z)/0:0); DG(18:1(9Z)/18:2(9Z,12Z)/0:0); DG(18:1(9Z)/18:3(6Z,9Z,12Z)/0:0); DG(18:1(9Z)/18:3(9Z,12Z,15Z)/0:0); DG(18:1(9Z)/18:4(6Z,9Z,12Z,15Z)/0:0); DG(18:1(9Z)/20:0/0:0); DG(18:1(9Z)/20:1(11Z)/0:0); DG(18:1(9Z)/20:2(11Z,14Z)/0:0); DG(18:1(9Z)/20:3(5Z,8Z,11Z)/0:0); DG(18:1(9Z)/20:3(8Z,11Z,14Z)/0:0); DG(18:1(9Z)/20:4(5Z,8Z,11Z,14Z)/0:0); DG(18:1(9Z)/20:4(8Z,11Z,14Z,17Z)/0:0); DG(18:1(9Z)/20:5(5Z,8Z,11Z,14Z,17Z)/0:0); DG(18:1(9Z)/22:0/0:0); DG(18:1(9Z)/22:1(13Z)/0:0); DG(18:1(9Z)/22:2(13Z,16Z)/0:0); DG(18:1(9Z)/22:4(7Z,10Z,13Z,16Z)/0:0); DG(18:1(9Z)/22:5(4Z,7Z,10Z,13Z,16Z)/0:0); DG(18:1(9Z)/22:5(7Z,10Z,13Z,16Z,19Z)/0:0); DG(18:1(9Z)/22:6(4Z,7Z,10Z,13Z,16Z,19Z)/0:0); DG(18:1(9Z)/24:0/0:0); DG(18:1(9Z)/24:1(15Z)/0:0); DG(18:2(9Z,12Z)/14:0/0:0); DG(18:2(9Z,12Z)/14:1(9Z)/0:0); DG(18:2(9Z,12Z)/15:0/0:0); DG(18:2(9Z,12Z)/16:0/0:0); DG(18:2(9Z,12Z)/16:1(9Z)/0:0); DG(18:2(9Z,12Z)/18:0/0:0); DG(18:2(9Z,12Z)/18:1(11Z)/0:0); DG(18:2(9Z,12Z)/18:1(9Z)/0:0); DG(18:2(9Z,12Z)/18:2(9Z,12Z)/0:0); DG(18:2(9Z,12Z)/18:3(6Z,9Z,12Z)/0:0); DG(18:2(9Z,12Z)/18:3(9Z,12Z,15Z)/0:0); DG(18:2(9Z,12Z)/18:4(6Z,9Z,12Z,15Z)/0:0); DG(18:2(9Z,12Z)/20:0/0:0); DG(18:2(9Z,12Z)/20:1(11Z)/0:0); DG(18:2(9Z,12Z)/20:2(11Z,14Z)/0:0); DG(18:2(9Z,12Z)/20:3(5Z,8Z,11Z)/0:0); DG(18:2(9Z,12Z)/20:3(8Z,11Z,14Z)/0:0); DG(18:2(9Z,12Z)/20:4(5Z,8Z,11Z,14Z)/0:0); DG(18:2(9Z,12Z)/20:4(8Z,11Z,14Z,17Z)/0:0); DG(18:2(9Z,12Z)/20:5(5Z,8Z,11Z,14Z,17Z)/0:0); DG(18:2(9Z,12Z)/22:0/0:0); DG(18:2(9Z,12Z)/22:1(13Z)/0:0); DG(18:2(9Z,12Z)/22:2(13Z,16Z)/0:0); DG(18:2(9Z,12Z)/22:4(7Z,10Z,13Z,16Z)/0:0); DG(18:2(9Z,12Z)/22:5(4Z,7Z,10Z,13Z,16Z)/0:0); DG(18:2(9Z,12Z)/22:5(7Z,10Z,13Z,16Z,19Z)/0:0); DG(18:2(9Z,12Z)/22:6(4Z,7Z,10Z,13Z,16Z,19Z)/0:0); DG(18:2(9Z,12Z)/24:0/0:0); DG(18:2(9Z,12Z)/24:1(15Z)/0:0); DG(18:3(6Z,9Z,12Z)/14:0/0:0); DG(18:3(6Z,9Z,12Z)/14:1(9Z)/0:0); DG(18:3(6Z,9Z,12Z)/15:0/0:0); DG(18:3(6Z,9Z,12Z)/16:0/0:0); DG(18:3(6Z,9Z,12Z)/16:1(9Z)/0:0); DG(18:3(6Z,9Z,12Z)/18:0/0:0); DG(18:3(6Z,9Z,12Z)/18:1(11Z)/0:0); DG(18:3(6Z,9Z,12Z)/18:1(9Z)/0:0); DG(18:3(6Z,9Z,12Z)/18:2(9Z,12Z)/0:0); DG(18:3(6Z,9Z,12Z)/18:3(6Z,9Z,12Z)/0:0); DG(18:3(6Z,9Z,12Z)/18:3(9Z,12Z,15Z)/0:0); DG(18:3(6Z,9Z,12Z)/18:4(6Z,9Z,12Z,15Z)/0:0); DG(18:3(6Z,9Z,12Z)/20:0/0:0); DG(18:3(6Z,9Z,12Z)/20:1(11Z)/0:0); DG(18:3(6Z,9Z,12Z)/20:2(11Z,14Z)/0:0); DG(18:3(6Z,9Z,12Z)/20:3(5Z,8Z,11Z)/0:0); DG(18:3(6Z,9Z,12Z)/20:3(8Z,11Z,14Z)/0:0); DG(18:3(6Z,9Z,12Z)/20:4(5Z,8Z,11Z,14Z)/0:0); DG(18:3(6Z,9Z,12Z)/20:4(8Z,11Z,14Z,17Z)/0:0); DG(18:3(6Z,9Z,12Z)/20:5(5Z,8Z,11Z,14Z,17Z)/0:0); DG(18:3(6Z,9Z,12Z)/22:0/0:0); DG(18:3(6Z,9Z,12Z)/22:1(13Z)/0:0); DG(18:3(6Z,9Z,12Z)/22:2(13Z,16Z)/0:0); DG(18:3(6Z,9Z,12Z)/22:4(7Z,10Z,13Z,16Z)/0:0); DG(18:3(6Z,9Z,12Z)/22:5(4Z,7Z,10Z,13Z,16Z)/0:0); DG(18:3(6Z,9Z,12Z)/22:5(7Z,10Z,13Z,16Z,19Z)/0:0); DG(18:3(6Z,9Z,12Z)/22:6(4Z,7Z,10Z,13Z,16Z,19Z)/0:0); DG(18:3(6Z,9Z,12Z)/24:0/0:0); DG(18:3(6Z,9Z,12Z)/24:1(15Z)/0:0); DG(18:3(9Z,12Z,15Z)/14:0/0:0); DG(18:3(9Z,12Z,15Z)/14:1(9Z)/0:0); DG(18:3(9Z,12Z,15Z)/15:0/0:0); DG(18:3(9Z,12Z,15Z)/16:0/0:0); DG(18:3(9Z,12Z,15Z)/16:1(9Z)/0:0); DG(18:3(9Z,12Z,15Z)/18:0/0:0); DG(18:3(9Z,12Z,15Z)/18:1(11Z)/0:0); DG(18:3(9Z,12Z,15Z)/18:1(9Z)/0:0); DG(18:3(9Z,12Z,15Z)/18:2(9Z,12Z)/0:0); DG(18:3(9Z,12Z,15Z)/18:3(6Z,9Z,12Z)/0:0); DG(18:3(9Z,12Z,15Z)/18:3(9Z,12Z,15Z)/0:0); DG(18:3(9Z,12Z,15Z)/18:4(6Z,9Z,12Z,15Z)/0:0); DG(18:3(9Z,12Z,15Z)/20:0/0:0); DG(18:3(9Z,12Z,15Z)/20:1(11Z)/0:0); DG(18:3(9Z,12Z,15Z)/20:2(11Z,14Z)/0:0); DG(18:3(9Z,12Z,15Z)/20:3(5Z,8Z,11Z)/0:0); DG(18:3(9Z,12Z,15Z)/20:3(8Z,11Z,14Z)/0:0); DG(18:3(9Z,12Z,15Z)/20:4(5Z,8Z,11Z,14Z)/0:0); DG(18:3(9Z,12Z,15Z)/20:4(8Z,11Z,14Z,17Z)/0:0); DG(18:3(9Z,12Z,15Z)/20:5(5Z,8Z,11Z,14Z,17Z)/0:0); DG(18:3(9Z,12Z,15Z)/22:0/0:0); DG(18:3(9Z,12Z,15Z)/22:1(13Z)/0:0); DG(18:3(9Z,12Z,15Z)/22:2(13Z,16Z)/0:0); DG(18:3(9Z,12Z,15Z)/22:4(7Z,10Z,13Z,16Z)/0:0); DG(18:3(9Z,12Z,15Z)/22:5(4Z,7Z,10Z,13Z,16Z)/0:0); DG(18:3(9Z,12Z,15Z)/22:5(7Z,10Z,13Z,16Z,19Z)/0:0); DG(18:3(9Z,12Z,15Z)/22:6(4Z,7Z,10Z,13Z,16Z,19Z)/0:0); DG(18:3(9Z,12Z,15Z)/24:0/0:0); DG(18:3(9Z,12Z,15Z)/24:1(15Z)/0:0); DG(18:4(6Z,9Z,12Z,15Z)/14:0/0:0); DG(18:4(6Z,9Z,12Z,15Z)/14:1(9Z)/0:0); DG(18:4(6Z,9Z,12Z,15Z)/15:0/0:0); DG(18:4(6Z,9Z,12Z,15Z)/16:0/0:0); DG(18:4(6Z,9Z,12Z,15Z)/16:1(9Z)/0:0); DG(18:4(6Z,9Z,12Z,15Z)/18:0/0:0); DG(18:4(6Z,9Z,12Z,15Z)/18:1(11Z)/0:0); DG(18:4(6Z,9Z,12Z,15Z)/18:1(9Z)/0:0); DG(18:4(6Z,9Z,12Z,15Z)/18:2(9Z,12Z)/0:0); DG(18:4(6Z,9Z,12Z,15Z)/18:3(6Z,9Z,12Z)/0:0); DG(18:4(6Z,9Z,12Z,15Z)/18:3(9Z,12Z,15Z)/0:0); DG(18:4(6Z,9Z,12Z,15Z)/18:4(6Z,9Z,12Z,15Z)/0:0); DG(18:4(6Z,9Z,12Z,15Z)/20:0/0:0); DG(18:4(6Z,9Z,12Z,15Z)/20:1(11Z)/0:0); DG(18:4(6Z,9Z,12Z,15Z)/20:2(11Z,14Z)/0:0); DG(18:4(6Z,9Z,12Z,15Z)/20:3(5Z,8Z,11Z)/0:0); DG(18:4(6Z,9Z,12Z,15Z)/20:3(8Z,11Z,14Z)/0:0); DG(18:4(6Z,9Z,12Z,15Z)/20:4(5Z,8Z,11Z,14Z)/0:0); DG(18:4(6Z,9Z,12Z,15Z)/20:4(8Z,11Z,14Z,17Z)/0:0); DG(18:4(6Z,9Z,12Z,15Z)/20:5(5Z,8Z,11Z,14Z,17Z)/0:0); DG(18:4(6Z,9Z,12Z,15Z)/22:0/0:0); DG(18:4(6Z,9Z,12Z,15Z)/22:1(13Z)/0:0); DG(18:4(6Z,9Z,12Z,15Z)/22:2(13Z,16Z)/0:0); DG(18:4(6Z,9Z,12Z,15Z)/22:4(7Z,10Z,13Z,16Z)/0:0); DG(18:4(6Z,9Z,12Z,15Z)/22:5(4Z,7Z,10Z,13Z,16Z)/0:0); DG(18:4(6Z,9Z,12Z,15Z)/22:5(7Z,10Z,13Z,16Z,19Z)/0:0); DG(18:4(6Z,9Z,12Z,15Z)/22:6(4Z,7Z,10Z,13Z,16Z,19Z)/0:0); DG(18:4(6Z,9Z,12Z,15Z)/24:0/0:0); DG(18:4(6Z,9Z,12Z,15Z)/24:1(15Z)/0:0); DG(20:0/14:0/0:0); DG(20:0/14:1(9Z)/0:0); DG(20:0/15:0/0:0); DG(20:0/16:0/0:0); DG(20:0/16:1(9Z)/0:0); DG(20:0/18:0/0:0); DG(20:0/18:1(11Z)/0:0); DG(20:0/18:1(9Z)/0:0); DG(20:0/18:2(9Z,12Z)/0:0); DG(20:0/18:3(6Z,9Z,12Z)/0:0); DG(20:0/18:3(9Z,12Z,15Z)/0:0); DG(20:0/18:4(6Z,9Z,12Z,15Z)/0:0); DG(20:0/20:0/0:0); DG(20:0/20:1(11Z)/0:0); DG(20:0/20:2(11Z,14Z)/0:0); DG(20:0/20:3(5Z,8Z,11Z)/0:0); DG(20:0/20:3(8Z,11Z,14Z)/0:0); DG(20:0/20:4(5Z,8Z,11Z,14Z)/0:0); DG(20:0/20:4(8Z,11Z,14Z,17Z)/0:0); DG(20:0/20:5(5Z,8Z,11Z,14Z,17Z)/0:0); DG(20:0/22:0/0:0); DG(20:0/22:1(13Z)/0:0); DG(20:0/22:2(13Z,16Z)/0:0); DG(20:0/22:4(7Z,10Z,13Z,16Z)/0:0); DG(20:0/22:5(4Z,7Z,10Z,13Z,16Z)/0:0); DG(20:0/22:5(7Z,10Z,13Z,16Z,19Z)/0:0); DG(20:0/22:6(4Z,7Z,10Z,13Z,16Z,19Z)/0:0); DG(20:0/24:0/0:0); DG(20:0/24:1(15Z)/0:0); DG(20:1(11Z)/14:0/0:0); DG(20:1(11Z)/14:1(9Z)/0:0); DG(20:1(11Z)/15:0/0:0); DG(20:1(11Z)/16:0/0:0); DG(20:1(11Z)/16:1(9Z)/0:0); DG(20:1(11Z)/18:0/0:0); DG(20:1(11Z)/18:1(11Z)/0:0); DG(20:1(11Z)/18:1(9Z)/0:0); DG(20:1(11Z)/18:2(9Z,12Z)/0:0); DG(20:1(11Z)/18:3(6Z,9Z,12Z)/0:0); DG(20:1(11Z)/18:3(9Z,12Z,15Z)/0:0); DG(20:1(11Z)/18:4(6Z,9Z,12Z,15Z)/0:0); DG(20:1(11Z)/20:0/0:0); DG(20:1(11Z)/20:1(11Z)/0:0); DG(20:1(11Z)/20:2(11Z,14Z)/0:0); DG(20:1(11Z)/20:3(5Z,8Z,11Z)/0:0); DG(20:1(11Z)/20:3(8Z,11Z,14Z)/0:0); DG(20:1(11Z)/20:4(5Z,8Z,11Z,14Z)/0:0); DG(20:1(11Z)/20:4(8Z,11Z,14Z,17Z)/0:0); DG(20:1(11Z)/20:5(5Z,8Z,11Z,14Z,17Z)/0:0); DG(20:1(11Z)/22:0/0:0); DG(20:1(11Z)/22:1(13Z)/0:0); DG(20:1(11Z)/22:2(13Z,16Z)/0:0); DG(20:1(11Z)/22:4(7Z,10Z,13Z,16Z)/0:0); DG(20:1(11Z)/22:5(4Z,7Z,10Z,13Z,16Z)/0:0); DG(20:1(11Z)/22:5(7Z,10Z,13Z,16Z,19Z)/0:0); DG(20:1(11Z)/22:6(4Z,7Z,10Z,13Z,16Z,19Z)/0:0); DG(20:1(11Z)/24:0/0:0); DG(20:1(11Z)/24:1(15Z)/0:0); DG(20:2(11Z,14Z)/14:0/0:0); DG(20:2(11Z,14Z)/14:1(9Z)/0:0); DG(20:2(11Z,14Z)/15:0/0:0); DG(20:2(11Z,14Z)/16:0/0:0); DG(20:2(11Z,14Z)/16:1(9Z)/0:0); DG(20:2(11Z,14Z)/18:0/0:0); DG(20:2(11Z,14Z)/18:1(11Z)/0:0); DG(20:2(11Z,14Z)/18:1(9Z)/0:0); DG(20:2(11Z,14Z)/18:2(9Z,12Z)/0:0); DG(20:2(11Z,14Z)/18:3(6Z,9Z,12Z)/0:0); DG(20:2(11Z,14Z)/18:3(9Z,12Z,15Z)/0:0); DG(20:2(11Z,14Z)/18:4(6Z,9Z,12Z,15Z)/0:0); DG(20:2(11Z,14Z)/20:0/0:0); DG(20:2(11Z,14Z)/20:1(11Z)/0:0); DG(20:2(11Z,14Z)/20:2(11Z,14Z)/0:0); DG(20:2(11Z,14Z)/20:3(5Z,8Z,11Z)/0:0); DG(20:2(11Z,14Z)/20:3(8Z,11Z,14Z)/0:0); DG(20:2(11Z,14Z)/20:4(5Z,8Z,11Z,14Z)/0:0); DG(20:2(11Z,14Z)/20:4(8Z,11Z,14Z,17Z)/0:0); DG(20:2(11Z,14Z)/20:5(5Z,8Z,11Z,14Z,17Z)/0:0); DG(20:2(11Z,14Z)/22:0/0:0); DG(20:2(11Z,14Z)/22:1(13Z)/0:0); DG(20:2(11Z,14Z)/22:2(13Z,16Z)/0:0); DG(20:2(11Z,14Z)/22:4(7Z,10Z,13Z,16Z)/0:0); DG(20:2(11Z,14Z)/22:5(4Z,7Z,10Z,13Z,16Z)/0:0); DG(20:2(11Z,14Z)/22:5(7Z,10Z,13Z,16Z,19Z)/0:0); DG(20:2(11Z,14Z)/22:6(4Z,7Z,10Z,13Z,16Z,19Z)/0:0); DG(20:2(11Z,14Z)/24:0/0:0); DG(20:2(11Z,14Z)/24:1(15Z)/0:0); DG(20:3(5Z,8Z,11Z)/14:0/0:0); DG(20:3(5Z,8Z,11Z)/14:1(9Z)/0:0); DG(20:3(5Z,8Z,11Z)/15:0/0:0); DG(20:3(5Z,8Z,11Z)/16:0/0:0); DG(20:3(5Z,8Z,11Z)/16:1(9Z)/0:0); DG(20:3(5Z,8Z,11Z)/18:0/0:0); DG(20:3(5Z,8Z,11Z)/18:1(11Z)/0:0); DG(20:3(5Z,8Z,11Z)/18:1(9Z)/0:0); DG(20:3(5Z,8Z,11Z)/18:2(9Z,12Z)/0:0); DG(20:3(5Z,8Z,11Z)/18:3(6Z,9Z,12Z)/0:0); DG(20:3(5Z,8Z,11Z)/18:3(9Z,12Z,15Z)/0:0); DG(20:3(5Z,8Z,11Z)/18:4(6Z,9Z,12Z,15Z)/0:0); DG(20:3(5Z,8Z,11Z)/20:0/0:0); DG(20:3(5Z,8Z,11Z)/20:1(11Z)/0:0); DG(20:3(5Z,8Z,11Z)/20:2(11Z,14Z)/0:0); DG(20:3(5Z,8Z,11Z)/20:3(5Z,8Z,11Z)/0:0); DG(20:3(5Z,8Z,11Z)/20:3(8Z,11Z,14Z)/0:0); DG(20:3(5Z,8Z,11Z)/20:4(5Z,8Z,11Z,14Z)/0:0); DG(20:3(5Z,8Z,11Z)/20:4(8Z,11Z,14Z,17Z)/0:0); DG(20:3(5Z,8Z,11Z)/20:5(5Z,8Z,11Z,14Z,17Z)/0:0); DG(20:3(5Z,8Z,11Z)/22:0/0:0); DG(20:3(5Z,8Z,11Z)/22:1(13Z)/0:0); DG(20:3(5Z,8Z,11Z)/22:2(13Z,16Z)/0:0); DG(20:3(5Z,8Z,11Z)/22:4(7Z,10Z,13Z,16Z)/0:0); DG(20:3(5Z,8Z,11Z)/22:5(4Z,7Z,10Z,13Z,16Z)/0:0); DG(20:3(5Z,8Z,11Z)/22:5(7Z,10Z,13Z,16Z,19Z)/0:0); DG(20:3(5Z,8Z,11Z)/22:6(4Z,7Z,10Z,13Z,16Z,19Z)/0:0); DG(20:3(5Z,8Z,11Z)/24:0/0:0); DG(20:3(5Z,8Z,11Z)/24:1(15Z)/0:0); DG(20:3(8Z,11Z,14Z)/14:0/0:0); DG(20:3(8Z,11Z,14Z)/14:1(9Z)/0:0); DG(20:3(8Z,11Z,14Z)/15:0/0:0); DG(20:3(8Z,11Z,14Z)/16:0/0:0); DG(20:3(8Z,11Z,14Z)/16:1(9Z)/0:0); DG(20:3(8Z,11Z,14Z)/18:0/0:0); DG(20:3(8Z,11Z,14Z)/18:1(11Z)/0:0); DG(20:3(8Z,11Z,14Z)/18:1(9Z)/0:0); DG(20:3(8Z,11Z,14Z)/18:2(9Z,12Z)/0:0); DG(20:3(8Z,11Z,14Z)/18:3(6Z,9Z,12Z)/0:0); DG(20:3(8Z,11Z,14Z)/18:3(9Z,12Z,15Z)/0:0); DG(20:3(8Z,11Z,14Z)/18:4(6Z,9Z,12Z,15Z)/0:0); DG(20:3(8Z,11Z,14Z)/20:0/0:0); DG(20:3(8Z,11Z,14Z)/20:1(11Z)/0:0); DG(20:3(8Z,11Z,14Z)/20:2(11Z,14Z)/0:0); DG(20:3(8Z,11Z,14Z)/20:3(5Z,8Z,11Z)/0:0); DG(20:3(8Z,11Z,14Z)/20:3(8Z,11Z,14Z)/0:0); DG(20:3(8Z,11Z,14Z)/20:4(5Z,8Z,11Z,14Z)/0:0); DG(20:3(8Z,11Z,14Z)/20:4(8Z,11Z,14Z,17Z)/0:0); DG(20:3(8Z,11Z,14Z)/20:5(5Z,8Z,11Z,14Z,17Z)/0:0); DG(20:3(8Z,11Z,14Z)/22:0/0:0); DG(20:3(8Z,11Z,14Z)/22:1(13Z)/0:0); DG(20:3(8Z,11Z,14Z)/22:2(13Z,16Z)/0:0); DG(20:3(8Z,11Z,14Z)/22:4(7Z,10Z,13Z,16Z)/0:0); DG(20:3(8Z,11Z,14Z)/22:5(4Z,7Z,10Z,13Z,16Z)/0:0); DG(20:3(8Z,11Z,14Z)/22:5(7Z,10Z,13Z,16Z,19Z)/0:0); DG(20:3(8Z,11Z,14Z)/22:6(4Z,7Z,10Z,13Z,16Z,19Z)/0:0); DG(20:3(8Z,11Z,14Z)/24:0/0:0); DG(20:3(8Z,11Z,14Z)/24:1(15Z)/0:0); DG(20:4(5Z,8Z,11Z,14Z)/14:0/0:0); DG(20:4(5Z,8Z,11Z,14Z)/14:1(9Z)/0:0); DG(20:4(5Z,8Z,11Z,14Z)/15:0/0:0); DG(20:4(5Z,8Z,11Z,14Z)/16:0/0:0); DG(20:4(5Z,8Z,11Z,14Z)/16:1(9Z)/0:0); DG(20:4(5Z,8Z,11Z,14Z)/18:0/0:0); DG(20:4(5Z,8Z,11Z,14Z)/18:1(11Z)/0:0); DG(20:4(5Z,8Z,11Z,14Z)/18:1(9Z)/0:0); DG(20:4(5Z,8Z,11Z,14Z)/18:2(9Z,12Z)/0:0); DG(20:4(5Z,8Z,11Z,14Z)/18:3(6Z,9Z,12Z)/0:0); DG(20:4(5Z,8Z,11Z,14Z)/18:3(9Z,12Z,15Z)/0:0); DG(20:4(5Z,8Z,11Z,14Z)/18:4(6Z,9Z,12Z,15Z)/0:0); DG(20:4(5Z,8Z,11Z,14Z)/20:0/0:0); DG(20:4(5Z,8Z,11Z,14Z)/20:1(11Z)/0:0); DG(20:4(5Z,8Z,11Z,14Z)/20:2(11Z,14Z)/0:0); DG(20:4(5Z,8Z,11Z,14Z)/20:3(5Z,8Z,11Z)/0:0); DG(20:4(5Z,8Z,11Z,14Z)/20:3(8Z,11Z,14Z)/0:0); DG(20:4(5Z,8Z,11Z,14Z)/20:4(5Z,8Z,11Z,14Z)/0:0); DG(20:4(5Z,8Z,11Z,14Z)/20:4(8Z,11Z,14Z,17Z)/0:0); DG(20:4(5Z,8Z,11Z,14Z)/20:5(5Z,8Z,11Z,14Z,17Z)/0:0); DG(20:4(5Z,8Z,11Z,14Z)/22:0/0:0); DG(20:4(5Z,8Z,11Z,14Z)/22:1(13Z)/0:0); DG(20:4(5Z,8Z,11Z,14Z)/22:2(13Z,16Z)/0:0); DG(20:4(5Z,8Z,11Z,14Z)/22:4(7Z,10Z,13Z,16Z)/0:0); DG(20:4(5Z,8Z,11Z,14Z)/22:5(4Z,7Z,10Z,13Z,16Z)/0:0); DG(20:4(5Z,8Z,11Z,14Z)/22:5(7Z,10Z,13Z,16Z,19Z)/0:0); DG(20:4(5Z,8Z,11Z,14Z)/22:6(4Z,7Z,10Z,13Z,16Z,19Z)/0:0); DG(20:4(5Z,8Z,11Z,14Z)/24:0/0:0); DG(20:4(5Z,8Z,11Z,14Z)/24:1(15Z)/0:0); DG(20:4(8Z,11Z,14Z,17Z)/14:0/0:0); DG(20:4(8Z,11Z,14Z,17Z)/14:1(9Z)/0:0); DG(20:4(8Z,11Z,14Z,17Z)/15:0/0:0); DG(20:4(8Z,11Z,14Z,17Z)/16:0/0:0); DG(20:4(8Z,11Z,14Z,17Z)/16:1(9Z)/0:0); DG(20:4(8Z,11Z,14Z,17Z)/18:0/0:0); DG(20:4(8Z,11Z,14Z,17Z)/18:1(11Z)/0:0); DG(20:4(8Z,11Z,14Z,17Z)/18:1(9Z)/0:0); DG(20:4(8Z,11Z,14Z,17Z)/18:2(9Z,12Z)/0:0); DG(20:4(8Z,11Z,14Z,17Z)/18:3(6Z,9Z,12Z)/0:0); DG(20:4(8Z,11Z,14Z,17Z)/18:3(9Z,12Z,15Z)/0:0); DG(20:4(8Z,11Z,14Z,17Z)/18:4(6Z,9Z,12Z,15Z)/0:0); DG(20:4(8Z,11Z,14Z,17Z)/20:0/0:0); DG(20:4(8Z,11Z,14Z,17Z)/20:1(11Z)/0:0); DG(20:4(8Z,11Z,14Z,17Z)/20:2(11Z,14Z)/0:0); DG(20:4(8Z,11Z,14Z,17Z)/20:3(5Z,8Z,11Z)/0:0); DG(20:4(8Z,11Z,14Z,17Z)/20:3(8Z,11Z,14Z)/0:0); DG(20:4(8Z,11Z,14Z,17Z)/20:4(5Z,8Z,11Z,14Z)/0:0); DG(20:4(8Z,11Z,14Z,17Z)/20:4(8Z,11Z,14Z,17Z)/0:0); DG(20:4(8Z,11Z,14Z,17Z)/20:5(5Z,8Z,11Z,14Z,17Z)/0:0); DG(20:4(8Z,11Z,14Z,17Z)/22:0/0:0); DG(20:4(8Z,11Z,14Z,17Z)/22:1(13Z)/0:0); DG(20:4(8Z,11Z,14Z,17Z)/22:2(13Z,16Z)/0:0); DG(20:4(8Z,11Z,14Z,17Z)/22:4(7Z,10Z,13Z,16Z)/0:0); DG(20:4(8Z,11Z,14Z,17Z)/22:5(4Z,7Z,10Z,13Z,16Z)/0:0); DG(20:4(8Z,11Z,14Z,17Z)/22:5(7Z,10Z,13Z,16Z,19Z)/0:0); DG(20:4(8Z,11Z,14Z,17Z)/22:6(4Z,7Z,10Z,13Z,16Z,19Z)/0:0); DG(20:4(8Z,11Z,14Z,17Z)/24:0/0:0); DG(20:4(8Z,11Z,14Z,17Z)/24:1(15Z)/0:0); DG(20:5(5Z,8Z,11Z,14Z,17Z)/14:0/0:0); DG(20:5(5Z,8Z,11Z,14Z,17Z)/14:1(9Z)/0:0); DG(20:5(5Z,8Z,11Z,14Z,17Z)/15:0/0:0); DG(20:5(5Z,8Z,11Z,14Z,17Z)/16:0/0:0); DG(20:5(5Z,8Z,11Z,14Z,17Z)/16:1(9Z)/0:0); DG(20:5(5Z,8Z,11Z,14Z,17Z)/18:0/0:0); DG(20:5(5Z,8Z,11Z,14Z,17Z)/18:1(11Z)/0:0); DG(20:5(5Z,8Z,11Z,14Z,17Z)/18:1(9Z)/0:0); DG(20:5(5Z,8Z,11Z,14Z,17Z)/18:2(9Z,12Z)/0:0); DG(20:5(5Z,8Z,11Z,14Z,17Z)/18:3(6Z,9Z,12Z)/0:0); DG(20:5(5Z,8Z,11Z,14Z,17Z)/18:3(9Z,12Z,15Z)/0:0); DG(20:5(5Z,8Z,11Z,14Z,17Z)/18:4(6Z,9Z,12Z,15Z)/0:0); DG(20:5(5Z,8Z,11Z,14Z,17Z)/20:0/0:0); DG(20:5(5Z,8Z,11Z,14Z,17Z)/20:1(11Z)/0:0); DG(20:5(5Z,8Z,11Z,14Z,17Z)/20:2(11Z,14Z)/0:0); DG(20:5(5Z,8Z,11Z,14Z,17Z)/20:3(5Z,8Z,11Z)/0:0); DG(20:5(5Z,8Z,11Z,14Z,17Z)/20:3(8Z,11Z,14Z)/0:0); DG(20:5(5Z,8Z,11Z,14Z,17Z)/20:4(5Z,8Z,11Z,14Z)/0:0); DG(20:5(5Z,8Z,11Z,14Z,17Z)/20:4(8Z,11Z,14Z,17Z)/0:0); DG(20:5(5Z,8Z,11Z,14Z,17Z)/20:5(5Z,8Z,11Z,14Z,17Z)/0:0); DG(20:5(5Z,8Z,11Z,14Z,17Z)/22:0/0:0); DG(20:5(5Z,8Z,11Z,14Z,17Z)/22:1(13Z)/0:0); DG(20:5(5Z,8Z,11Z,14Z,17Z)/22:2(13Z,16Z)/0:0); DG(20:5(5Z,8Z,11Z,14Z,17Z)/22:4(7Z,10Z,13Z,16Z)/0:0); DG(20:5(5Z,8Z,11Z,14Z,17Z)/22:5(4Z,7Z,10Z,13Z,16Z)/0:0); DG(20:5(5Z,8Z,11Z,14Z,17Z)/22:5(7Z,10Z,13Z,16Z,19Z)/0:0); DG(20:5(5Z,8Z,11Z,14Z,17Z)/22:6(4Z,7Z,10Z,13Z,16Z,19Z)/0:0); DG(20:5(5Z,8Z,11Z,14Z,17Z)/24:0/0:0); DG(20:5(5Z,8Z,11Z,14Z,17Z)/24:1(15Z)/0:0); DG(22:0/14:0/0:0); DG(22:0/14:1(9Z)/0:0); DG(22:0/15:0/0:0); DG(22:0/16:0/0:0); DG(22:0/16:1(9Z)/0:0); DG(22:0/18:0/0:0); DG(22:0/18:1(11Z)/0:0); DG(22:0/18:1(9Z)/0:0); DG(22:0/18:2(9Z,12Z)/0:0); DG(22:0/18:3(6Z,9Z,12Z)/0:0); DG(22:0/18:3(9Z,12Z,15Z)/0:0); DG(22:0/18:4(6Z,9Z,12Z,15Z)/0:0); DG(22:0/20:0/0:0); DG(22:0/20:1(11Z)/0:0); DG(22:0/20:2(11Z,14Z)/0:0); DG(22:0/20:3(5Z,8Z,11Z)/0:0); DG(22:0/20:3(8Z,11Z,14Z)/0:0); DG(22:0/20:4(5Z,8Z,11Z,14Z)/0:0); DG(22:0/20:4(8Z,11Z,14Z,17Z)/0:0)

Protein: RAS guanyl-releasing protein 4 (gene RASGRP4, UniProt Q8TDF6, HMDBP08437, locus 19q13.1) (part 1 of 2)